poly(glycerol phosphate) wall teichoic acid biosynthesis in an organism or community that the file does not name
Subsystem of Rectum.out.p_ctg.gfa.seq.fa.len.circular.fa.179 (ParkinsonLab/ChickenGIT_modeling), a genome-scale metabolic model of an organism or community that the file does not name. It holds 4 reactions and 2 genes.

1. ATP phosphohydrolase (protein-secreting), EC 7.6.2.2, 3.6.3.44
   H2O + ATP -> Phosphate + H+ + ADP  (cytosol)
   Genes: Rectum_out_p_ctg_gfa_seq_fa_len_circular_129706_128996 or Rectum_out_p_ctg_gfa_seq_fa_len_circular_1623847_1622102

2. Teichoic acid (unsubstituted) export, EC 7.5.2.4, 3.6.3.40
   Prenol-45n teichoic acid + Peptidoglycan polymer (n-1 subunits) <-> H+ + Undecaprenylphosphate + glycerol teichoic acid (n=45), linked, unsubstituted  (cytosol)
   Genes: Rectum_out_p_ctg_gfa_seq_fa_len_circular_129706_128996

3. Teichoic acid (glucose substituted) export, EC 7.5.2.4, 3.6.3.40
   Peptidoglycan polymer (n-1 subunits) + Prenol-45n teichoic acid-glucose substituted <-> H+ + Undecaprenylphosphate + glycerol teichoic acid (n=45), linked, glucose substituted  (cytosol)
   Genes: Rectum_out_p_ctg_gfa_seq_fa_len_circular_129706_128996

4. Teichoic acid (D-alanine substituted) export, EC 7.5.2.4, 3.6.3.40
   Peptidoglycan polymer (n-1 subunits) + Prenol-45n teichoic acid-alanine substituted <-> H+ + Undecaprenylphosphate + glycerol teichoic acid (n=45), linked, D-ala substituted  (cytosol)
   Genes: Rectum_out_p_ctg_gfa_seq_fa_len_circular_129706_128996

Genes: Rectum_out_p_ctg_gfa_seq_fa_len_circular_129706_128996, Rectum_out_p_ctg_gfa_seq_fa_len_circular_1623847_1622102